Threonine and Lysine Metabolism in an organism or community that the file does not name
Subsystem of ModelinRefCondition_acald (SystemsBioinformatics/cbmpy), a genome-scale metabolic model of an organism or community that the file does not name. It holds 10 reactions.
The model file names no subsystems; reactions are grouped by the subsystem or pathway that their identifiers have in BiGG, VMH, KEGG or MetaCyc, so a group may be only a fragment of its pathway.

1. homoserine kinase, EC 2.7.1.39
   ATP + L-Homoserine => ADP + H+ + O-Phospho-L-homoserine  (cytosol)

2. threonine synthase, EC 4.2.3.1
   H2O + O-Phospho-L-homoserine => Phosphate + L-Threonine  (cytosol)

3. succinyl-diaminopimelate desuccinylase, EC 3.5.1.18
   H2O + N-Succinyl-LL-2,6-diaminoheptanedioate => LL-2,6-Diaminoheptanedioate + Succinate  (cytosol)

4. diaminopimelate epimerase, EC 5.1.1.7
   LL-2,6-Diaminoheptanedioate <=> meso-2,6-Diaminoheptanedioate  (cytosol)

5. diaminopimelate decarboxylase, EC 4.1.1.20
   H+ + meso-2,6-Diaminoheptanedioate => CO2 + L-Lysine  (cytosol)

6. lysine decarboxylase, EC 4.1.1.18
   H+ + L-Lysine => CO2 + 1,5-Diaminopentane  (cytosol)

7. succinyldiaminopimelate transaminase, EC 2.6.1.17
   2-Oxoglutarate + N-Succinyl-LL-2,6-diaminoheptanedioate <=> L-Glutamate + N-Succinyl-2-L-amino-6-oxoheptanedioate  (cytosol)

8. dihydrodipicolinate synthase
   Pyruvate + L-Aspartate 4-semialdehyde => H+ + 2 H2O + 2,3-Dihydrodipicolinate  (cytosol)

9. dihydrodipicolinate reductase (NADPH), EC 1.3.1.26
   H+ + Nicotinamide adenine dinucleotide phosphate - reduced + 2,3-Dihydrodipicolinate => Nicotinamide adenine dinucleotide phosphate + 2,3,4,5-Tetrahydrodipicolinate  (cytosol)

10. tetrahydrodipicolinate succinylase, EC 2.3.1.117
   H2O + 2,3,4,5-Tetrahydrodipicolinate + Succinyl-CoA => Coenzyme A + N-Succinyl-2-L-amino-6-oxoheptanedioate  (cytosol)